A KEGG organism pathway
Organism: Streptococcus agalactiae 2603 (serotype V) (Prokaryotes > Bacteria > Bacilli > Streptococcus)
Derived from the reference map by orthology, which does not show that the pathway is active here.

## Reaction sequence 1 (genes listed for only part of it)
1) GTP => Formamidopyrimidine nucleoside triphosphate. GTP + H2O <=> Formamidopyrimidine nucleoside triphosphate (R00428, EC 3.5.4.16). Catalysed by GTP cyclohydrolase IA: folE (SAG1116).
2) Formamidopyrimidine nucleoside triphosphate => 2,5-Diaminopyrimidine nucleoside triphosphate. Formamidopyrimidine nucleoside triphosphate + H2O <=> 2,5-Diaminopyrimidine nucleoside triphosphate + Formate (R05046, EC 3.5.4.16). Catalysed by GTP cyclohydrolase IA: folE.
3) 2,5-Diaminopyrimidine nucleoside triphosphate <=> 2,5-Diamino-6-(5'-triphosphoryl-3',4'-trihydroxy-2'-oxopentyl)-amino-4-oxopyrimidine (R05048, EC 3.5.4.16). Catalysed by GTP cyclohydrolase IA: folE.
4) 2,5-Diamino-6-(5'-triphosphoryl-3',4'-trihydroxy-2'-oxopentyl)-amino-4-oxopyrimidine => 7,8-Dihydroneopterin 3'-triphosphate. 7,8-Dihydroneopterin 3'-triphosphate + H2O <=> 2,5-Diamino-6-(5'-triphosphoryl-3',4'-trihydroxy-2'-oxopentyl)-amino-4-oxopyrimidine (R04639, EC 3.5.4.16). Catalysed by GTP cyclohydrolase IA: folE.
5) 7,8-Dihydroneopterin 3'-triphosphate => Dihydroneopterin phosphate. Reaction R04638. No gene is listed for this step.
6) Dihydroneopterin phosphate => 7,8-Dihydroneopterin. Reaction R04621. No gene is listed for this step.
7) 7,8-Dihydroneopterin => 6-(Hydroxymethyl)-7,8-dihydropterin. 7,8-Dihydroneopterin <=> Glycolaldehyde + 6-(Hydroxymethyl)-7,8-dihydropterin (R03504, EC 4.1.2.25). Catalysed by 7,8-dihydroneopterin aldolase/epimerase/oxygenase: folB (SAG1114).
8) 6-(Hydroxymethyl)-7,8-dihydropterin => 6-Hydroxymethyl-7,8-dihydropterin diphosphate. ATP + 6-(Hydroxymethyl)-7,8-dihydropterin <=> AMP + 6-Hydroxymethyl-7,8-dihydropterin diphosphate (R03503, EC 2.7.6.3). Catalysed by 2-amino-4-hydroxy-6-hydroxymethyldihydropteridine diphosphokinase: folK (SAG1113).
9) From the product of step 7: 6-(Hydroxymethyl)-7,8-dihydropterin => Dihydropteroate. 6-(Hydroxymethyl)-7,8-dihydropterin + 4-Aminobenzoate <=> Dihydropteroate + H2O (R03066, EC 2.5.1.15). Catalysed by dihydropteroate synthase: folP (SAG1115).
10) From the product of step 8: 6-Hydroxymethyl-7,8-dihydropterin diphosphate => Dihydropteroate. 6-Hydroxymethyl-7,8-dihydropterin diphosphate + 4-Aminobenzoate <=> Diphosphate + Dihydropteroate (R03067, EC 2.5.1.15). Catalysed by dihydropteroate synthase: folP.
11) Dihydropteroate => Dihydrofolate. ATP + Dihydropteroate + L-Glutamate <=> ADP + Orthophosphate + Dihydrofolate (R02237, EC 6.3.2.12, 6.3.2.17). Catalysed by dihydrofolate synthase / folylpolyglutamate synthase: folC (SAG1117).
12) Dihydrofolate <=> Tetrahydrofolate. Tetrahydrofolate + NAD+ <=> Dihydrofolate + NADH + H+ (R00936, EC 1.5.1.3). Catalysed by dihydrofolate reductase: folA (SAG1314). Alternatively: Tetrahydrofolate + NADP+ <=> Dihydrofolate + NADPH + H+ (R00939, EC 1.5.1.3). Catalysed by dihydrofolate reductase: folA.

## Further reactions
- GTP => 2,5-Diamino-6-(5-phospho-D-ribosylamino)pyrimidin-4(3H)-one. GTP + 4 H2O <=> Formate + 2,5-Diamino-6-(5-phospho-D-ribosylamino)pyrimidin-4(3H)-one + 2 Orthophosphate (R00425, EC 3.5.4.25). Catalysed by 3,4-dihydroxy 2-butanone 4-phosphate synthase / GTP cyclohydrolase II: ribA (SAG0748).
- 7,8-Dihydroneopterin => 7,8-Dihydroxanthopterin. 7,8-Dihydroneopterin + Oxygen <=> 7,8-Dihydroxanthopterin + Formate + Glycolaldehyde (R11037, EC 1.13.11.81). Catalysed by 7,8-dihydroneopterin aldolase/epimerase/oxygenase: folB.
- 7,8-Dihydroneopterin <=> 7,8-Dihydromonapterin (R11073, EC 5.1.99.8). Catalysed by 7,8-dihydroneopterin aldolase/epimerase/oxygenase: folB.
- Dihydrofolate <=> Folate. Dihydrofolate + NAD+ <=> Folate + NADH + H+ (R02235, EC 1.5.1.3). Catalysed by dihydrofolate reductase: folA.
- Folate => Tetrahydrofolate. Tetrahydrofolate + 2 NAD+ <=> Folate + 2 NADH + 2 H+ (R00937, EC 1.5.1.3). Catalysed by dihydrofolate reductase: folA.
- Tetrahydrofolate <=> THF-L-glutamate. ATP + Tetrahydrofolate + L-Glutamate <=> ADP + Orthophosphate + THF-L-glutamate (R00942, EC 6.3.2.17). Catalysed by dihydrofolate synthase / folylpolyglutamate synthase: folC.
- Folate => Tetrahydrofolate. Tetrahydrofolate + 2 NADP+ <=> Folate + 2 NADPH + 2 H+ (R00940, EC 1.5.1.3). Catalysed by dihydrofolate reductase: folA.
- Dihydrofolate <=> Folate. Dihydrofolate + NADP+ <=> Folate + NADPH + H+ (R02236, EC 1.5.1.3). Catalysed by dihydrofolate reductase: folA.
- 7,8-Dihydrobiopterin => Tetrahydrobiopterin. Tetrahydrobiopterin + NADP+ <=> 7,8-Dihydrobiopterin + NADPH + H+ (R11765, EC 1.5.1.3). Catalysed by dihydrofolate reductase: folA.
- Chorismate => 4-Amino-4-deoxychorismate. Chorismate + L-Glutamine <=> 4-Amino-4-deoxychorismate + L-Glutamate (R01716, EC 2.6.1.85). Catalysed by para-aminobenzoate synthetase / 4-amino-4-deoxychorismate lyase: SAG1528.
- 4-Amino-4-deoxychorismate => 4-Aminobenzoate. 4-Amino-4-deoxychorismate <=> 4-Aminobenzoate + Pyruvate (R05553, EC 4.1.3.38). Catalysed by para-aminobenzoate synthetase / 4-amino-4-deoxychorismate lyase: SAG1528.
- THF-polyglutamate <=> THF-polyglutamate. ATP + THF-polyglutamate(n) + L-Glutamate <=> ADP + Orthophosphate + THF-polyglutamate(n+1) (R04241, EC 6.3.2.17). Catalysed by dihydrofolate synthase / folylpolyglutamate synthase: folC.

This pathway is Folate biosynthesis - Streptococcus agalactiae 2603 (serotype V).
KEGG pathway sag00790
Class: Metabolism > Metabolism of cofactors and vitamins
